Generated from BioCyc Pathway/Genome Database (Guilouf/Stage_IRISA): 4-deoxy-L-threo-hex-4-enopyranuronate degradation
Organism: Bacillus subtilis subsp. subtilis str. 168
3 reactions and 2 genes.

reaction | equation | compartment | EC | gene rule | PMID
RXN-12877 | 4-deoxy-L-threo-hex-4-enopyranuronate <=> 5-dehydro-4-deoxy-D-glucuronate | CCO-CYTOSOL | - | - | -
5.3.1.17-RXN | 5-dehydro-4-deoxy-D-glucuronate => 3-deoxy-D-glycero-2,5-hexodiulosonate | CCO-CYTOSOL | 5.3.1.17 | kduI | -
1.1.1.127-RXN | H+ + NADH + 3-deoxy-D-glycero-2,5-hexodiulosonate => NAD+ + 2-dehydro-3-deoxy-D-gluconate | CCO-CYTOSOL | 1.1.1.127 | kduD | -

Genes: kduI, kduD